Ehrlichia_ruminantium_str._Gardel_SEED_model (yw595/SEED): Glycolysis and Gluconeogenesis
Organism: Ehrlichia ruminantium str. Gardel
5 reactions and 5 genes.

1. D-Glyceraldehyde-3-phosphate:NAD+ oxidoreductase(phosphorylating), EC 1.2.1.13
   NAD + Phosphate + Glyceraldehyde3-phosphate ⇌ NADH + 1,3-Bisphospho-D-glycerate  (cytosol)
   Genes: peg.501

2. ATP:3-phospho-D-glycerate 1-phosphotransferase, EC 2.7.2.3
   ATP + H+ + 3-Phosphoglycerate ⇌ ADP + 1,3-Bisphospho-D-glycerate  (cytosol)
   Genes: peg.105

3. 2-Phospho-D-glycerate 2,3-phosphomutase, EC 5.4.2.4
   2-Phospho-D-glycerate ⇌ 3-Phosphoglycerate  (cytosol)
   Genes: peg.923

4. 2-Phospho-D-glycerate hydro-lyase, EC 4.2.1.11
   2-Phospho-D-glycerate ⇌ H2O + Phosphoenolpyruvate  (cytosol)
   Genes: peg.850

5. D-Fructose-1,6-bisphosphate 1-phosphohydrolase, EC 3.1.3.11
   H2O + D-fructose-1,6-bisphosphate → Phosphate + H+ + D-fructose-6-phosphate  (cytosol)
   Genes: peg.576